Arnold2014_fum2_Cntl_Loopless_Rmin (HAHerrmann/FluxSamplingCol0Fum2): genome-scale metabolic model of Arabidopsis thaliana
File Arnold2014_fum2_Cntl_Loopless_Rmin.xml in the GitHub repository HAHerrmann/FluxSamplingCol0Fum2.

The model has 552 reactions, 504 metabolites and 633 genes. Metabolites by compartment: chloroplast 201, cytosol 156, mitochondrion 91, peroxisome 54, lumen 1, intermembraneSpace 1.

Subsystems (reactions, genes):
- transport: 124, 0
- export: 89, 0
- nucleotide metabolism: 20, 21
- pyruvate metabolism: 19, 24
- proline synthesis: 13, 7
- photorespiration: 11, 29
- histidine synthesis: 10, 11
- IMP synthesis: 10, 12
- starch degradation: 8, 10
- glycolysis: 8, 28
- import: 8, 0
- Shikimate pathway: 7, 10
- arginine synthesis: 7, 8
- glutamate synthesis: 7, 9
- glycine synthesis: 7, 17
- lysine synthesis: 7, 11
- starch synthesis: 6, 15
- cysteine synthesis: 6, 13
- isoleucine synthesis: 6, 9
- leucine synthesis: 6, 14
- methionine synthesis: 6, 13
- tryptophan synthesis: 6, 15
- light reactions: 5, 55
- Calvin-Benson cycle: 5, 19
- tricarboxylic acid cycle: 5, 16
- pentose phosphate pathway: 5, 15
- aspartate synthesis: 5, 11
- glutamate degradation: 5, 12
- proline degradation: 5, 3
- UMP synthesis: 5, 4
- Calvin-Benson cycle, glycolysis: 4, 13
- Calvin-Benson cycle, pentose phosphate pathway: 4, 6
- sucrose synthesis: 4, 6
- gluconeogenesis, glycolysis: 4, 12
- tricarboxylic acid cycle, glyoxylate cycle: 4, 8
- oxidative phosphorylation: 4, 66
- ADN salvage: 4, 10
- sulfur assimilation: 4, 11
- leucine synthesis, valine synthesis: 4, 4
- biomass reaction: 4, 0
- sucrose synthesis, gluconeogenesis, glycolysis: 3, 10
- sucrose degradation: 3, 10
- cellulose synthesis: 3, 10
- gluconeogenesis: 3, 11
- pyruvate decarboxylation: 3, 7
- pyrophosphate recycling: 3, 9
- THF recycling: 3, 4
- nitrate assimilation: 3, 4
- alanine synthesis: 3, 4
- glutamine synthesis: 3, 7
- methionine synthesis, threonine synthesis: 3, 4
- serine synthesis: 3, 6
- GMP synthesis: 3, 5
- maintenance: 3, 0
- Exchange and demand reactions: 3, 0
- trehalose synthesis: 2, 13
- photorespiration, glycine synthesis: 2, 4
- actyl-coenzyme A synthesis: 2, 7
- fatty acid synthesis: 2, 7
- carbon fixation: 2, 14
- methionine synthesis, THF recycling: 2, 10
- phenylalanine synthesis, tyrosine synthesis: 2, 4
- AMP synthesis: 2, 4
- starch degradation, sucrose degradation: 1, 1
- sucrose synthesis, sucrose degradation, gluconeogenesis: 1, 3
- sucrose synthesis, sucrose degradation: 1, 3
- sucrose synthesis, sucrose degradation, pyrophosphate recycling: 1, 2
- pyruvate decarboxylation, tricarboxylic acid cycle: 1, 3
- tricarboxylic acid cycle, oxidative phosphorylation: 1, 12
- PRPP synthesis: 1, 4
- TRX recycling: 1, 4
- arginine synthesis, UMP synthesis: 1, 2
- arginine synthesis, IMP synthesis, AMP synthesis: 1, 1
- asparagine synthesis, lysine synthesis, methionine synthesis: 1, 3
- isoleucine synthesis, leucine synthesis, valine synthesis: 1, 2
- lysine synthesis, methionine synthesis, threonine synthesis: 1, 6
- phenylalanine synthesis: 1, 6
- serine racemization: 1, 1
- threonine synthesis: 1, 3
- tyrosine synthesis: 1, 1
- valine synthesis: 1, 3
- CTP synthesis: 1, 5
- im-/export: 1, 0

Biomass reaction Carbon limiting biomass: 0.15305 GABA, 4-Aminobutyrate [cytosol] + 64.1977 Arginine [cytosol] + 59.6508 Phenylalanine [cytosol] + 96.8832 Proline [cytosol] + 14.6073 Ornithine [chloroplast] + 227.347 Starch, X+2 glucose units [chloroplast] + 15.0859 Tryptophan [cytosol] + 0.40478 Guanosine triphosphate [cytosol] + 0.61307 Uridine triphosphate [cytosol] + 1.30199 Succinate [mitochondrion] + 245.77 Glycine [cytosol] + 0.37141 2-Deoxyguanosine 5-triphosphate [cytosol] + 0.58559 Adenosine triphosphate [cytosol] + 0.69281 2-Deoxythymidine 5-triphosphate [cytosol] + 125.429 Threonine [cytosol] + 77.5839 Fumarate [mitochondrion] + 45.7267 Glutamine [cytosol] + 33.8494 Glucose [cytosol] + 90.6841 Aspartate [cytosol] + 45.3982 Sucrose [cytosol] + 14.7742 Fructose [cytosol] + 0.31189 Shikimate [chloroplast] + 2.27742 Maltose [cytosol] + 92.8976 Lysine [cytosol] + 42.3346 Tyrosine [cytosol] + 1.15818 Trehalose [cytosol] + 207.461 Alanine [cytosol] + 29.8197 Histidine [cytosol] + 38.112 Malate [mitochondrion] + 779.97 Malonyl-acyl-carrier-protein [chloroplast] + 0.49638 Cytidine triphosphate [cytosol] + 0.40366 2-Deoxycytidine 5-triphosphate [cytosol] + 5.53164 Urea [mitochondrion] + 132.782 Serine [cytosol] + 27.9121 Cysteine [cytosol] + 61.8204 Asparagine [cytosol] + 30.3798 Methionine [cytosol] + 80.5717 Isoleucine [cytosol] + 0.68091 2-Deoxyadenosine 5-triphosphate [cytosol] + 103.376 Glutamate [cytosol] + 131.213 Valine [cytosol] + 142.422 Leucine [cytosol] + 363.883 Cellulose, 2 repeat units [cytosol] => 2673.89 H+, proton [chloroplast] + 779.97 Acyl-carrier protein [chloroplast]

Biomass reaction Nitrogen limiting biomass: 0.58323 GABA, 4-Aminobutyrate [cytosol] + 142.535 Arginine [cytosol] + 101.656 Phenylalanine [cytosol] + 164.003 Proline [cytosol] + 9.64682 Ornithine [chloroplast] + 335.543 Starch, X+2 glucose units [chloroplast] + 26.6481 Tryptophan [cytosol] + 0.42916 Guanosine triphosphate [cytosol] + 0.65 Uridine triphosphate [cytosol] + 1.62992 Succinate [mitochondrion] + 415.158 Glycine [cytosol] + 0.39378 2-Deoxyguanosine 5-triphosphate [cytosol] + 0.62086 Adenosine triphosphate [cytosol] + 0.73455 2-Deoxythymidine 5-triphosphate [cytosol] + 204.616 Threonine [cytosol] + 11.5874 Fumarate [mitochondrion] + 84.1204 Glutamine [cytosol] + 23.5392 Glucose [cytosol] + 154.489 Aspartate [cytosol] + 87.0151 Sucrose [cytosol] + 10.6691 Fructose [cytosol] + 0.19059 Shikimate [chloroplast] + 5.37965 Maltose [cytosol] + 159.107 Lysine [cytosol] + 71.7365 Tyrosine [cytosol] + 2.82436 Trehalose [cytosol] + 351.016 Alanine [cytosol] + 50.5994 Histidine [cytosol] + 10.8986 Malate [mitochondrion] + 826.957 Malonyl-acyl-carrier-protein [chloroplast] + 0.52628 Cytidine triphosphate [cytosol] + 0.42798 2-Deoxycytidine 5-triphosphate [cytosol] + 10.3653 Urea [mitochondrion] + 224.023 Serine [cytosol] + 47.3624 Cysteine [cytosol] + 110.85 Asparagine [cytosol] + 51.8182 Methionine [cytosol] + 136.842 Isoleucine [cytosol] + 0.72193 2-Deoxyadenosine 5-triphosphate [cytosol] + 176.895 Glutamate [cytosol] + 222.618 Valine [cytosol] + 241.743 Leucine [cytosol] + 363.883 Cellulose, 2 repeat units [cytosol] => 5581.92 H+, proton [chloroplast] + 826.957 Acyl-carrier protein [chloroplast]